myb71 (jotech/gapseq): heme b biosynthesis II (oxygen-independent)
Organism: an organism or community that the file does not name
4 reactions and 4 genes.

1. protoheme ferro-lyase (protoporphyrin-forming) (rxn00224_c0), EC 4.98.1.1
   Fe2+ + Protoporphyrin ⇌ 2 H+ + Heme  (cytosol)
   Genes: MYb71_2_543 or MYb71_2_940

2. Uroporphyrinogen-III carboxy-lyase (rxn02288_c0), EC 4.1.1.37
   4 H+ + UroporphyrinogenIII → 4 CO2 + CoproporphyrinogenIII  (cytosol)
   Genes: MYb71_1_2610

3. coproporphyrinogen-III:S-adenosyl-L-methionine oxidoreductase(decarboxylating) (rxn04704_c0), EC 1.3.98.3
   2 S-Adenosyl-L-methionine + CoproporphyrinogenIII → 2 CO2 + 2 L-Methionine + ProtoporphyrinogenIX + 2 5'-Deoxyadenosine  (cytosol)
   Genes: MYb71_1_721

4. Uroporphyrinogen I carboxy-lyase (rxn03384_c0), EC 4.1.1.37
   4 H+ + UroporphyrinogenI → 4 CO2 + CoproporphyrinogenI  (cytosol)
   Genes: MYb71_1_2610